Pathway: Metabolic pathways - Achromobacter spanius (part 3 of 9)
KEGG pathway asw01100
Organism: Achromobacter spanius (Prokaryotes > Bacteria > Betaproteobacteria > Achromobacter)
Genes are placed on KEGG's reference pathway by orthology. The organism may not use every step.

Betaine degradation, bacteria, betaine => pyruvate (module M00975, complete in this genome):
Step 5: L-Serine <=> Pyruvate. L-Serine <=> Pyruvate + Ammonia (R00220, EC 4.3.1.17, 4.3.1.19). Catalysed by L-serine dehydratase: CVS48_27100; threonine dehydratase: CVS48_00035, ilvA (CVS48_07835), ilvA (CVS48_18035), CVS48_29090.

UDP-MurNAc biosynthesis, Fru-6P => UDP-MurNAc (module M00995, complete in this genome):
Step 1: D-Fructose 6-phosphate <=> D-Glucosamine 6-phosphate. L-Glutamine + D-Fructose 6-phosphate <=> L-Glutamate + D-Glucosamine 6-phosphate (R00768, EC 2.6.1.16). Catalysed by glutamine---fructose-6-phosphate transaminase (isomerizing): glmS (CVS48_04870).
Step 2: D-Glucosamine 6-phosphate <=> alpha-D-Glucosamine 1-phosphate. alpha-D-Glucosamine 1-phosphate <=> D-Glucosamine 6-phosphate (R02060, EC 5.4.2.10). Catalysed by phosphoglucosamine mutase: CVS48_13865.
Step 3: alpha-D-Glucosamine 1-phosphate <=> N-Acetyl-alpha-D-glucosamine 1-phosphate. Acetyl-CoA + alpha-D-Glucosamine 1-phosphate <=> CoA + N-Acetyl-alpha-D-glucosamine 1-phosphate (R05332, EC 2.3.1.157). Catalysed by bifunctional UDP-N-acetylglucosamine pyrophosphorylase / glucosamine-1-phosphate N-acetyltransferase: glmU (CVS48_04905).
Step 4: N-Acetyl-alpha-D-glucosamine 1-phosphate <=> UDP-N-acetyl-alpha-D-glucosamine. UTP + N-Acetyl-alpha-D-glucosamine 1-phosphate <=> Diphosphate + UDP-N-acetyl-alpha-D-glucosamine (R00416, EC 2.7.7.23). Catalysed by bifunctional UDP-N-acetylglucosamine pyrophosphorylase / glucosamine-1-phosphate N-acetyltransferase: glmU.
Step 5: UDP-N-acetyl-alpha-D-glucosamine <=> UDP-N-acetyl-3-(1-carboxyvinyl)-D-glucosamine. Phosphoenolpyruvate + UDP-N-acetyl-alpha-D-glucosamine <=> UDP-N-acetyl-3-(1-carboxyvinyl)-D-glucosamine + Orthophosphate (R00660, EC 2.5.1.7). Catalysed by UDP-N-acetylglucosamine 1-carboxyvinyltransferase: murA (CVS48_05090), CVS48_21205.
Step 6: UDP-N-acetyl-3-(1-carboxyvinyl)-D-glucosamine <=> UDP-N-acetylmuramate. UDP-N-acetylmuramate + NAD+ <=> UDP-N-acetyl-3-(1-carboxyvinyl)-D-glucosamine + NADH + H+ (R03191, EC 1.3.1.98). Catalysed by UDP-N-acetylmuramate dehydrogenase: CVS48_00470. Alternatively: UDP-N-acetylmuramate + NADP+ <=> UDP-N-acetyl-3-(1-carboxyvinyl)-D-glucosamine + NADPH + H+ (R03192, EC 1.3.1.98). Catalysed by UDP-N-acetylmuramate dehydrogenase: CVS48_00470.

Tryptophan biosynthesis, chorismate => tryptophan (module M00023, complete in this genome):
Step 1: Chorismate <=> Anthranilate. Chorismate + Ammonia <=> Anthranilate + Pyruvate + H2O (R00985, EC 4.1.3.27). Catalysed by anthranilate synthase component I: CVS48_04235; anthranilate synthase component II: CVS48_04240. Alternatively: Chorismate + L-Glutamine <=> Anthranilate + Pyruvate + L-Glutamate (R00986, EC 4.1.3.27). Catalysed by anthranilate synthase component I: CVS48_04235; anthranilate synthase component II: CVS48_04240.
Step 2: Anthranilate <=> N-(5-Phospho-D-ribosyl)anthranilate. N-(5-Phospho-D-ribosyl)anthranilate + Diphosphate <=> Anthranilate + 5-Phospho-alpha-D-ribose 1-diphosphate (R01073, EC 2.4.2.18). Catalysed by anthranilate phosphoribosyltransferase: trpD (CVS48_04245).
Step 3: N-(5-Phospho-D-ribosyl)anthranilate <=> 1-(2-Carboxyphenylamino)-1-deoxy-D-ribulose 5-phosphate (R03509, EC 5.3.1.24). Catalysed by phosphoribosylanthranilate isomerase: CVS48_14995.
Step 4: 1-(2-Carboxyphenylamino)-1-deoxy-D-ribulose 5-phosphate <=> Indoleglycerol phosphate. 1-(2-Carboxyphenylamino)-1-deoxy-D-ribulose 5-phosphate <=> Indoleglycerol phosphate + CO2 + H2O (R03508, EC 4.1.1.48). Catalysed by indole-3-glycerol phosphate synthase: CVS48_04250.
Step 5: Indoleglycerol phosphate <=> L-Tryptophan. L-Serine + Indoleglycerol phosphate <=> L-Tryptophan + D-Glyceraldehyde 3-phosphate + H2O (R02722, EC 4.2.1.20). Catalysed by tryptophan synthase alpha chain: trpA (CVS48_09955), CVS48_28395; tryptophan synthase beta chain: trpB (CVS48_09960), trpB (CVS48_28400).

Ornithine biosynthesis, glutamate => ornithine (module M00028, complete in this genome):
Step 1: L-Glutamate <=> N-Acetyl-L-glutamate. Acetyl-CoA + L-Glutamate <=> CoA + N-Acetyl-L-glutamate (R00259, EC 2.3.1.1). Catalysed by glutamate N-acetyltransferase / amino-acid N-acetyltransferase: argJ (CVS48_03495); amino-acid N-acetyltransferase: CVS48_26185.
Step 2: N-Acetyl-L-glutamate <=> N-Acetyl-L-glutamate 5-phosphate. ATP + N-Acetyl-L-glutamate <=> ADP + N-Acetyl-L-glutamate 5-phosphate (R02649, EC 2.7.2.8). Catalysed by acetylglutamate kinase: argB (CVS48_07675).
Step 3: N-Acetyl-L-glutamate 5-phosphate <=> N-Acetyl-L-glutamate 5-semialdehyde. N-Acetyl-L-glutamate 5-semialdehyde + Orthophosphate + NADP+ <=> N-Acetyl-L-glutamate 5-phosphate + NADPH + H+ (R03443, EC 1.2.1.38). Catalysed by N-acetyl-gamma-glutamyl-phosphate reductase: CVS48_03005, argC (CVS48_17970).
Step 4: N-Acetyl-L-glutamate 5-semialdehyde <=> N-Acetylornithine. N-Acetylornithine + 2-Oxoglutarate <=> N-Acetyl-L-glutamate 5-semialdehyde + L-Glutamate (R02283, EC 2.6.1.11). Catalysed by acetylornithine/N-succinyldiaminopimelate aminotransferase: CVS48_05660, CVS48_26340.
Step 5: N-Acetylornithine <=> L-Ornithine. N-Acetylornithine + H2O <=> Acetate + L-Ornithine (R00669, EC 3.5.1.16). Catalysed by acetylornithine deacetylase: CVS48_12400, CVS48_13370, argE (CVS48_28405). Alternatively: N-Acetylornithine + L-Glutamate <=> L-Ornithine + N-Acetyl-L-glutamate (R02282, EC 2.3.1.35). Catalysed by glutamate N-acetyltransferase / amino-acid N-acetyltransferase: argJ.

Glyoxylate cycle (module M00012, complete in this genome):
Step 1: Acetyl-CoA + Oxaloacetate <=> Citrate. Reaction R00351 (CVS48_09115, gltA, CVS48_27930), as in step 1 of module M00009.
Step 2: Citrate <=> cis-Aconitate. Reaction R01325 (acnA, acnB), as in step 2 of module M00009.
Step 3: cis-Aconitate <=> Isocitrate. Reaction R01900 (acnA, acnB), as in step 2 of module M00009.
Step 4: Isocitrate <=> Glyoxylate. Isocitrate <=> Succinate + Glyoxylate (R00479, EC 4.1.3.1). Catalysed by isocitrate/methylisocitrate lyase: CVS48_23215.
Step 5: Acetyl-CoA + Glyoxylate <=> (S)-Malate. (S)-Malate + CoA <=> Acetyl-CoA + H2O + Glyoxylate (R00472, EC 2.3.3.9). Catalysed by malate synthase: CVS48_06865.
Step 6: (S)-Malate <=> Oxaloacetate. Reaction R00342 (CVS48_27920), as in step 10 of module M00009.

Threonine biosynthesis, aspartate => homoserine => threonine (module M00018, complete in this genome):
Step 1: L-Aspartate <=> 4-Phospho-L-aspartate. Reaction R00480 (CVS48_24035), as in step 1 of module M00016.
Step 2: 4-Phospho-L-aspartate <=> L-Aspartate 4-semialdehyde. Reaction R02291 (asd), as in step 2 of module M00016.
Step 3: L-Aspartate 4-semialdehyde <=> L-Homoserine. L-Homoserine + NAD+ <=> L-Aspartate 4-semialdehyde + NADH + H+ (R01773, EC 1.1.1.3). Catalysed by homoserine dehydrogenase: CVS48_26700. Alternatively: L-Homoserine + NADP+ <=> L-Aspartate 4-semialdehyde + NADPH + H+ (R01775, EC 1.1.1.3). Catalysed by homoserine dehydrogenase: CVS48_26700.
Step 4: L-Homoserine <=> O-Phospho-L-homoserine. ATP + L-Homoserine <=> ADP + O-Phospho-L-homoserine (R01771, EC 2.7.1.39). Catalysed by homoserine kinase type II: CVS48_14855.
Step 5: O-Phospho-L-homoserine <=> L-Threonine. O-Phospho-L-homoserine + H2O <=> L-Threonine + Orthophosphate (R01466, EC 4.2.3.1). Catalysed by threonine synthase: CVS48_26695, CVS48_28245.

Nicotinate degradation, nicotinate => fumarate (module M00622, complete in this genome):
Step 1: Nicotinate <=> 6-Hydroxynicotinate. Nicotinate + H2O + 2 Ferricytochrome <=> 6-Hydroxynicotinate + 2 Ferrocytochrome + 2 H+ (R09473, EC 1.17.2.1). Catalysed by nicotinate dehydrogenase subunit A: CVS48_09665; nicotinate dehydrogenase subunit B: CVS48_09635, CVS48_09670.
Step 2: 6-Hydroxynicotinate <=> 2,5-Dihydroxypyridine. 6-Hydroxynicotinate + NADH + Oxygen + H+ <=> 2,5-Dihydroxypyridine + NAD+ + CO2 + H2O (R08764, EC 1.14.13.114). Catalysed by 6-hydroxynicotinate 3-monooxygenase: CVS48_09660.
Step 3: 2,5-Dihydroxypyridine <=> N-Formylmaleamic acid. 2,5-Dihydroxypyridine + Oxygen <=> N-Formylmaleamic acid (R09125, EC 1.13.11.9). Catalysed by 2,5-dihydroxypyridine 5,6-dioxygenase: CVS48_09645.
Step 4: N-Formylmaleamic acid <=> Maleamate. N-Formylmaleamic acid + H2O <=> Maleamate + Formate (R09126, EC 3.5.1.106). Catalysed by N-formylmaleamate deformylase: CVS48_09650.
Step 5: Maleamate <=> Maleic acid. Maleic acid + Ammonia <=> Maleamate + H2O (R03540, EC 3.5.1.107). Catalysed by maleamate amidohydrolase: CVS48_09640.
Step 6: Maleic acid <=> Fumarate (R01087, EC 5.2.1.1). Catalysed by maleate isomerase: CVS48_09655.

Adenine ribonucleotide degradation, AMP => Urate (module M00958, complete in this genome):
Step 1: AMP <=> IMP. Reaction R00181. No gene is listed for this step.
Step 2: IMP <=> Inosine. IMP + H2O <=> Inosine + Orthophosphate (R01126, EC 3.1.3.5). Catalysed by 5'-nucleotidase: CVS48_09335; 5'/3'-nucleotidase: CVS48_19820.
Step 3: From the substrate of step 1: AMP <=> Adenosine. AMP + H2O <=> Adenosine + Orthophosphate (R00183, EC 3.1.3.5). Catalysed by 5'-nucleotidase: CVS48_09335; 5'/3'-nucleotidase: CVS48_19820.
Step 4: Adenosine <=> Inosine. Adenosine + H2O <=> Inosine + Ammonia (R01560, EC 3.5.4.4). Catalysed by purine-nucleoside/S-methyl-5'-thioadenosine phosphorylase / adenosine deaminase: CVS48_27685.
Step 5: Inosine <=> Hypoxanthine. Inosine + Orthophosphate <=> Hypoxanthine + alpha-D-Ribose 1-phosphate (R01863, EC 2.4.2.1). Catalysed by purine-nucleoside/S-methyl-5'-thioadenosine phosphorylase / adenosine deaminase: CVS48_27685.
Step 6: Hypoxanthine <=> Xanthine. Hypoxanthine + NAD+ + H2O <=> Xanthine + NADH + H+ (R01768, EC 1.17.1.4). Catalysed by xanthine dehydrogenase YagR molybdenum-binding subunit: CVS48_25075; xanthine dehydrogenase YagS FAD-binding subunit: CVS48_25080; xanthine dehydrogenase YagT iron-sulfur-binding subunit: CVS48_25085.
Step 7: Xanthine <=> Urate. Xanthine + NAD+ + H2O <=> Urate + NADH + H+ (R02103, EC 1.17.1.4). Catalysed by xanthine dehydrogenase YagR molybdenum-binding subunit: CVS48_25075; xanthine dehydrogenase YagS FAD-binding subunit: CVS48_25080; xanthine dehydrogenase YagT iron-sulfur-binding subunit: CVS48_25085.

Guanine ribonucleotide biosynthesis, IMP => GDP,GTP (module M00050, complete in this genome):
Step 1: IMP <=> Xanthosine 5'-phosphate. IMP + NAD+ + H2O <=> Xanthosine 5'-phosphate + NADH + H+ (R01130, EC 1.1.1.205). Catalysed by IMP dehydrogenase: CVS48_20935.
Step 2: Xanthosine 5'-phosphate <=> GMP. ATP + Xanthosine 5'-phosphate + Ammonia <=> AMP + Diphosphate + GMP (R01230, EC 6.3.5.2). Catalysed by GMP synthase (glutamine-hydrolysing): CVS48_17225, guaA (CVS48_20930). Alternatively: ATP + Xanthosine 5'-phosphate + L-Glutamine + H2O <=> AMP + Diphosphate + GMP + L-Glutamate (R01231, EC 6.3.5.2). Catalysed by GMP synthase (glutamine-hydrolysing): CVS48_17225, guaA.
Step 3: GMP <=> GDP. ATP + GMP <=> ADP + GDP (R00332, EC 2.7.4.8). Catalysed by guanylate kinase: CVS48_19570.
Step 4: GDP <=> GTP. ATP + GDP <=> ADP + GTP (R00330, EC 2.7.4.6). Catalysed by nucleoside-diphosphate kinase: CVS48_14680.

Pyrimidine ribonucleotide biosynthesis, UMP => UDP/UTP,CDP/CTP (module M00052, complete in this genome):
Step 1: UMP <=> UDP. ATP + UMP <=> ADP + UDP (R00158, EC 2.7.4.22). Catalysed by uridylate kinase: CVS48_17130.
Step 2: UDP <=> UTP. ATP + UDP <=> ADP + UTP (R00156, EC 2.7.4.6). Catalysed by nucleoside-diphosphate kinase: CVS48_14680.
Step 3: UTP <=> CTP. ATP + UTP + Ammonia <=> ADP + Orthophosphate + CTP (R00571, EC 6.3.4.2). Catalysed by CTP synthase: pyrG (CVS48_28005). Alternatively: ATP + UTP + L-Glutamine + H2O <=> ADP + Orthophosphate + CTP + L-Glutamate (R00573, EC 6.3.4.2). Catalysed by CTP synthase: pyrG.
Step 4: CTP <=> CDP. ATP + CDP <=> ADP + CTP (R00570, EC 2.7.4.6). Catalysed by nucleoside-diphosphate kinase: CVS48_14680.

Ectoine biosynthesis, aspartate => ectoine (module M00033, complete in this genome):
Step 1: L-Aspartate <=> 4-Phospho-L-aspartate. Reaction R00480 (CVS48_24035), as in step 1 of module M00016.
Step 2: 4-Phospho-L-aspartate <=> L-Aspartate 4-semialdehyde. Reaction R02291 (asd), as in step 2 of module M00016.
Step 3: L-Aspartate 4-semialdehyde <=> L-2,4-Diaminobutanoate. L-Glutamate + L-Aspartate 4-semialdehyde <=> 2-Oxoglutarate + L-2,4-Diaminobutanoate (R06977, EC 2.6.1.76). Catalysed by diaminobutyrate-2-oxoglutarate transaminase: ectB (CVS48_14520).
Step 4: L-2,4-Diaminobutanoate <=> N(gamma)-Acetyldiaminobutyrate. L-2,4-Diaminobutanoate + Acetyl-CoA <=> N(gamma)-Acetyldiaminobutyrate + CoA (R06978, EC 2.3.1.178). Catalysed by L-2,4-diaminobutyric acid acetyltransferase: ectA (CVS48_14515).
Step 5: N(gamma)-Acetyldiaminobutyrate <=> Ectoine. N(gamma)-Acetyldiaminobutyrate <=> H2O + Ectoine (R06979, EC 4.2.1.108). Catalysed by L-ectoine synthase: ectC (CVS48_14525).

ADP-LDmanHep biosynthesis, sedoheptulose-7P => ADP-LDmanHep (module M00064, complete in this genome):
Step 1: Sedoheptulose 7-phosphate <=> D-glycero-beta-D-manno-Heptose 7-phosphate (R05645, EC 5.3.1.28). Catalysed by D-sedoheptulose 7-phosphate isomerase: CVS48_07695.
Step 2: D-glycero-beta-D-manno-Heptose 7-phosphate <=> D-glycero-beta-D-manno-Heptose 1,7-bisphosphate. ATP + D-glycero-beta-D-manno-Heptose 7-phosphate <=> ADP + D-glycero-beta-D-manno-Heptose 1,7-bisphosphate (R05646, EC 2.7.1.167). Catalysed by D-glycero-beta-D-manno-heptose-7-phosphate kinase: rfaE1 (CVS48_27475).
Step 3: D-glycero-beta-D-manno-Heptose 1,7-bisphosphate <=> D-glycero-beta-D-manno-Heptose 1-phosphate. D-glycero-beta-D-manno-Heptose 1,7-bisphosphate + H2O <=> D-glycero-beta-D-manno-Heptose 1-phosphate + Orthophosphate (R05647, EC 3.1.3.82). Catalysed by D-glycero-D-manno-heptose 1,7-bisphosphate phosphatase: CVS48_01960, CVS48_25690.
Step 4: D-glycero-beta-D-manno-Heptose 1-phosphate <=> ADP-D-glycero-beta-D-manno-heptose. ATP + D-glycero-beta-D-manno-Heptose 1-phosphate <=> Diphosphate + ADP-D-glycero-beta-D-manno-heptose (R05644, EC 2.7.7.70). Catalysed by D-glycero-beta-D-manno-heptose 1-phosphate adenylyltransferase: rfaE2 (CVS48_03720).
Step 5: ADP-D-glycero-beta-D-manno-heptose <=> ADP-L-glycero-beta-D-manno-heptose (R05176, EC 5.1.3.20). Catalysed by ADP-L-glycero-D-manno-heptose 6-epimerase: rfaD (CVS48_27470).

Tyrosine degradation, tyrosine => homogentisate (module M00044, complete in this genome):
Step 1: L-Tyrosine <=> 3-(4-Hydroxyphenyl)pyruvate. L-Tyrosine + 2-Oxoglutarate <=> 3-(4-Hydroxyphenyl)pyruvate + L-Glutamate (R00734, EC 2.6.1.1, 2.6.1.57, 2.6.1.9). Catalysed by aspartate aminotransferase: CVS48_03290, CVS48_17890, CVS48_18070, CVS48_20250; histidinol-phosphate aminotransferase: CVS48_05105, CVS48_14720, CVS48_27515; aromatic-amino-acid transaminase: CVS48_21950.
Step 2: 3-(4-Hydroxyphenyl)pyruvate <=> Homogentisate. 3-(4-Hydroxyphenyl)pyruvate + Oxygen <=> Homogentisate + CO2 (R02521, EC 1.13.11.27). Catalysed by 4-hydroxyphenylpyruvate dioxygenase: hppD (CVS48_02570).
Step 3: Homogentisate <=> 4-Maleylacetoacetate. Homogentisate + Oxygen <=> 4-Maleylacetoacetate (R02519, EC 1.13.11.5). Catalysed by homogentisate 1,2-dioxygenase: CVS48_10800.
Step 4: 4-Maleylacetoacetate <=> 4-Fumarylacetoacetate (R03181, EC 5.2.1.2). Catalysed by maleylacetoacetate isomerase: maiA (CVS48_09410), maiA (CVS48_27225).
Step 5: 4-Fumarylacetoacetate <=> Acetoacetate + Fumarate. Acetoacetate + Fumarate <=> 4-Fumarylacetoacetate + H2O (R01364, EC 3.7.1.2). Catalysed by fumarylacetoacetase: fahA (CVS48_10795).

Histidine degradation, histidine => N-formiminoglutamate => glutamate (module M00045, complete in this genome):
Step 1: L-Histidine <=> Urocanate. L-Histidine <=> Urocanate + Ammonia (R01168, EC 4.3.1.3). Catalysed by histidine ammonia-lyase: hutH (CVS48_04460).
Step 2: Urocanate <=> 4-Imidazolone-5-propanoate. 4-Imidazolone-5-propanoate <=> Urocanate + H2O (R02914, EC 4.2.1.49). Catalysed by urocanate hydratase: hutU (CVS48_04470).
Step 3: 4-Imidazolone-5-propanoate <=> N-Formimino-L-glutamate. 4-Imidazolone-5-propanoate + H2O <=> N-Formimino-L-glutamate (R02288, EC 3.5.2.7). Catalysed by imidazolonepropionase: CVS48_04450.
Step 4: N-Formimino-L-glutamate <=> N-Formyl-L-glutamate. Reaction R02286. No gene is listed for this step.
Step 5: N-Formyl-L-glutamate <=> L-Glutamate. N-Formyl-L-glutamate + H2O <=> Formate + L-Glutamate (R00525, EC 3.5.1.68). Catalysed by N-formylglutamate deformylase: hutG (CVS48_15960).
* Alternative to steps 4-5: N-Formimino-L-glutamate <=> L-Glutamate. N-Formimino-L-glutamate + H2O <=> L-Glutamate + Formamide (R02285, EC 3.5.3.8). Catalysed by formiminoglutamase: CVS48_17335.

Pentose phosphate pathway, non-oxidative phase, fructose-6P => ribose-5P (module M00007, complete in this genome):
Step 1: D-Fructose 6-phosphate + D-Glyceraldehyde 3-phosphate <=> D-Erythrose 4-phosphate + D-Xylulose 5-phosphate (R01067, EC 2.2.1.1). Catalysed by transketolase: tkt (CVS48_13130), CVS48_14170, CVS48_14175.
Step 2: D-Erythrose 4-phosphate + D-Fructose 6-phosphate <=> Sedoheptulose 7-phosphate + D-Glyceraldehyde 3-phosphate. Sedoheptulose 7-phosphate + D-Glyceraldehyde 3-phosphate <=> D-Erythrose 4-phosphate + D-Fructose 6-phosphate (R08575, EC 2.2.1.2). Catalysed by transaldolase: tal (CVS48_13785).
Step 3: Sedoheptulose 7-phosphate + D-Glyceraldehyde 3-phosphate <=> D-Ribose 5-phosphate + D-Xylulose 5-phosphate (R01641, EC 2.2.1.1). Catalysed by transketolase: tkt, CVS48_14170, CVS48_14175.
Step 4: D-Xylulose 5-phosphate <=> D-Ribulose 5-phosphate. D-Ribulose 5-phosphate <=> D-Xylulose 5-phosphate (R01529, EC 5.1.3.1). Catalysed by ribulose-phosphate 3-epimerase: CVS48_04225.
Step 5: D-Ribulose 5-phosphate <=> D-Ribose 5-phosphate. D-Ribose 5-phosphate <=> D-Ribulose 5-phosphate (R01056, EC 5.3.1.6). Catalysed by ribose 5-phosphate isomerase A: CVS48_26205.

Coenzyme A biosynthesis, pantothenate => CoA (module M00120, complete in this genome):
Step 1: Pantothenate <=> D-4'-Phosphopantothenate. ATP + Pantothenate <=> ADP + D-4'-Phosphopantothenate (R03018, EC 2.7.1.33). Catalysed by type III pantothenate kinase: CVS48_07160.
Step 2: D-4'-Phosphopantothenate <=> (R)-4'-Phosphopantothenoyl-L-cysteine. CTP + D-4'-Phosphopantothenate + L-Cysteine <=> CMP + Diphosphate + (R)-4'-Phosphopantothenoyl-L-cysteine (R04231, EC 6.3.2.5). Catalysed by phosphopantothenoylcysteine decarboxylase / phosphopantothenate---cysteine ligase: coaBC (CVS48_22260).
Step 3: (R)-4'-Phosphopantothenoyl-L-cysteine <=> Pantetheine 4'-phosphate. (R)-4'-Phosphopantothenoyl-L-cysteine <=> Pantetheine 4'-phosphate + CO2 (R03269, EC 4.1.1.36). Catalysed by phosphopantothenoylcysteine decarboxylase / phosphopantothenate---cysteine ligase: coaBC.
Step 4: Pantetheine 4'-phosphate <=> Dephospho-CoA. ATP + Pantetheine 4'-phosphate <=> Diphosphate + Dephospho-CoA (R03035, EC 2.7.7.3). Catalysed by pantetheine-phosphate adenylyltransferase: CVS48_10965.
Step 5: Dephospho-CoA <=> CoA. ATP + Dephospho-CoA <=> ADP + CoA (R00130, EC 2.7.1.24). Catalysed by dephospho-CoA kinase: CVS48_03560.

Biotin biosynthesis, pimeloyl-ACP/CoA => biotin (module M00123, complete in this genome):
Step 1: Pimeloyl-[acyl-carrier protein] <=> 8-Amino-7-oxononanoate. Pimeloyl-[acyl-carrier protein] + L-Alanine <=> 8-Amino-7-oxononanoate + Acyl-carrier protein + CO2 (R10124, EC 2.3.1.47). Catalysed by 8-amino-7-oxononanoate synthase: CVS48_23185.
Step 2: New starting compound: Pimeloyl-CoA <=> 8-Amino-7-oxononanoate. Pimeloyl-CoA + L-Alanine <=> 8-Amino-7-oxononanoate + CoA + CO2 (R03210, EC 2.3.1.47). Catalysed by 8-amino-7-oxononanoate synthase: CVS48_23185.
Step 3: 8-Amino-7-oxononanoate <=> 7,8-Diaminononanoate. S-Adenosyl-L-methionine + 8-Amino-7-oxononanoate <=> S-Adenosyl-4-methylthio-2-oxobutanoate + 7,8-Diaminononanoate (R03231, EC 2.6.1.62). Catalysed by adenosylmethionine---8-amino-7-oxononanoate aminotransferase: CVS48_23180.
Step 4: 7,8-Diaminononanoate <=> Dethiobiotin. ATP + 7,8-Diaminononanoate + CO2 <=> ADP + Orthophosphate + Dethiobiotin (R03182, EC 6.3.3.3). Catalysed by dethiobiotin synthetase: bioD (CVS48_23195).
Step 5: Dethiobiotin <=> Biotin. Dethiobiotin + Sulfur donor + 2 S-Adenosyl-L-methionine + 2 e- + 2 H+ <=> Biotin + 2 L-Methionine + 2 5'-Deoxyadenosine (R01078, EC 2.8.1.6). Catalysed by biotin synthase: bioB (CVS48_12905).

Molybdenum cofactor biosynthesis, GTP => molybdenum cofactor (module M00880, complete in this genome):
Step 1: GTP <=> (8S)-3',8-Cyclo-7,8-dihydroguanosine 5'-triphosphate. GTP + S-Adenosyl-L-methionine + Reduced acceptor <=> (8S)-3',8-Cyclo-7,8-dihydroguanosine 5'-triphosphate + 5'-Deoxyadenosine + L-Methionine + Acceptor (R09394, EC 4.1.99.22). Catalysed by GTP 3',8-cyclase: moaA (CVS48_12840).
Step 2: (8S)-3',8-Cyclo-7,8-dihydroguanosine 5'-triphosphate <=> Precursor Z. (8S)-3',8-Cyclo-7,8-dihydroguanosine 5'-triphosphate + H2O <=> Precursor Z + Diphosphate (R11372, EC 4.6.1.17). Catalysed by cyclic pyranopterin monophosphate synthase: moaC (CVS48_12870).
Step 3: Precursor Z <=> Molybdopterin. Precursor Z + 2 Thiocarboxy-[sulfur-carrier protein] <=> Molybdopterin + 2 Sulfur-carrier protein (R09395, EC 2.8.1.12). Catalysed by molybdopterin synthase catalytic subunit: CVS48_12860.
Step 4: Molybdopterin <=> Adenylated molybdopterin. ATP + Molybdopterin <=> Diphosphate + Adenylated molybdopterin (R09726, EC 2.7.7.75). Catalysed by molybdopterin adenylyltransferase: moaB (CVS48_12855); molybdopterin adenylyltransferase: CVS48_13215.
Step 5: Adenylated molybdopterin <=> Molybdoenzyme molybdenum cofactor. Adenylated molybdopterin + Molybdate <=> Molybdoenzyme molybdenum cofactor + AMP + H2O (R09735, EC 2.10.1.1). Catalysed by molybdopterin molybdotransferase: CVS48_12850.

Adenine ribonucleotide biosynthesis, IMP => ADP,ATP (module M00049, complete in this genome):
Step 1: IMP <=> N6-(1,2-Dicarboxyethyl)-AMP. GTP + IMP + L-Aspartate <=> GDP + Orthophosphate + N6-(1,2-Dicarboxyethyl)-AMP (R01135, EC 6.3.4.4). Catalysed by adenylosuccinate synthase: CVS48_14750.
Step 2: N6-(1,2-Dicarboxyethyl)-AMP <=> AMP. N6-(1,2-Dicarboxyethyl)-AMP <=> Fumarate + AMP (R01083, EC 4.3.2.2). Catalysed by adenylosuccinate lyase: purB, CVS48_26590.
Step 3: AMP <=> ADP. ATP + AMP <=> 2 ADP (R00127, EC 2.7.4.3). Catalysed by adenylate kinase: CVS48_22480.
Step 4: ADP <=> ATP. ATP + NDP <=> ADP + Nucleoside triphosphate (R00331, EC 2.7.4.6). Catalysed by nucleoside-diphosphate kinase: CVS48_14680.

Polyamine biosynthesis, arginine => agmatine => putrescine => spermidine (module M00133, complete in this genome):
Step 1: L-Arginine <=> Agmatine. L-Arginine <=> Agmatine + CO2 (R00566, EC 4.1.1.19). Catalysed by arginine decarboxylase: CVS48_10560.
Step 2: Agmatine <=> Putrescine. Agmatine + H2O <=> Putrescine + Urea (R01157, EC 3.5.3.11). Catalysed by agmatinase: CVS48_13465.
Step 3: New starting compound: S-Adenosyl-L-methionine <=> S-Adenosylmethioninamine. S-Adenosyl-L-methionine + H+ <=> S-Adenosylmethioninamine + CO2 (R00178, EC 4.1.1.50). Catalysed by S-adenosylmethionine decarboxylase: speD (CVS48_23315).
Step 4: S-Adenosylmethioninamine + Putrescine <=> Spermidine. S-Adenosylmethioninamine + Putrescine <=> 5'-Methylthioadenosine + Spermidine (R01920, EC 2.5.1.16). Catalysed by spermidine synthase: CVS48_04640, CVS48_18875, CVS48_23335.

CMP-KDO biosynthesis, ribulose-5P => CMP-KDO (module M00063, complete in this genome):
Step 1: D-Ribulose 5-phosphate <=> D-Arabinose 5-phosphate. D-Arabinose 5-phosphate <=> D-Ribulose 5-phosphate (R01530, EC 5.3.1.13). Catalysed by arabinose-5-phosphate isomerase: CVS48_07775, CVS48_19345.
Step 2: D-Arabinose 5-phosphate <=> 3-Deoxy-D-manno-octulosonate 8-phosphate. 3-Deoxy-D-manno-octulosonate 8-phosphate + Orthophosphate <=> Phosphoenolpyruvate + D-Arabinose 5-phosphate + H2O (R03254, EC 2.5.1.55). Catalysed by 2-dehydro-3-deoxyphosphooctonate aldolase (KDO 8-P synthase): CVS48_22085.
Step 3: 3-Deoxy-D-manno-octulosonate 8-phosphate <=> 3-Deoxy-D-manno-octulosonate. 3-Deoxy-D-manno-octulosonate 8-phosphate + H2O <=> 3-Deoxy-D-manno-octulosonate + Orthophosphate (R03350, EC 3.1.3.45). Catalysed by 3-deoxy-D-manno-octulosonate 8-phosphate phosphatase (KDO 8-P phosphatase): CVS48_07770.
Step 4: 3-Deoxy-D-manno-octulosonate <=> CMP-3-deoxy-D-manno-octulosonate. CTP + 3-Deoxy-D-manno-octulosonate <=> Diphosphate + CMP-3-deoxy-D-manno-octulosonate (R03351, EC 2.7.7.38). Catalysed by 3-deoxy-manno-octulosonate cytidylyltransferase (CMP-KDO synthetase): CVS48_22475.

Glycine cleavage system (module M00621, complete in this genome):
Step 1: Glycine + Lipoylprotein <=> [Protein]-S8-aminomethyldihydrolipoyllysine + CO2 (R03425, EC 1.4.4.2). Catalysed by glycine cleavage system P protein (glycine dehydrogenase): CVS48_10590.
Step 2: [Protein]-S8-aminomethyldihydrolipoyllysine + Tetrahydrofolate <=> Dihydrolipoylprotein + 5,10-Methylenetetrahydrofolate + Ammonia (R04125, EC 2.1.2.10). Catalysed by glycine cleavage system T protein (aminomethyltransferase): gcvT (CVS48_10580).
Step 3: Dihydrolipoylprotein <=> Lipoylprotein. Dihydrolipoylprotein + NAD+ <=> Lipoylprotein + NADH + H+ (R03815, EC 1.8.1.4). Catalysed by dihydrolipoyl dehydrogenase: lpdA, CVS48_19750.
Step 4: From the substrate of step 2: Glycine + Tetrahydrofolate <=> Ammonia + 5,10-Methylenetetrahydrofolate. Glycine + Tetrahydrofolate + NAD+ <=> 5,10-Methylenetetrahydrofolate + Ammonia + CO2 + NADH + H+ (R01221, EC 1.4.1.27). Catalysed by glycine cleavage system P protein (glycine dehydrogenase): CVS48_10590; dihydrolipoyl dehydrogenase: lpdA, CVS48_19750; glycine cleavage system T protein (aminomethyltransferase): gcvT; glycine cleavage system H protein: gcvH (CVS48_10585).

Leucine biosynthesis, 2-oxoisovalerate => 2-oxoisocaproate (module M00432, complete in this genome):
Step 1: 3-Methyl-2-oxobutanoic acid + Acetyl-CoA <=> alpha-Isopropylmalate. alpha-Isopropylmalate + CoA <=> Acetyl-CoA + 3-Methyl-2-oxobutanoic acid + H2O (R01213, EC 2.3.3.13). Catalysed by 2-isopropylmalate synthase: leuA (CVS48_05400).
Step 2: alpha-Isopropylmalate => (2R,3S)-3-Isopropylmalate. alpha-Isopropylmalate <=> 2-Isopropylmaleate + H2O (R03968, EC 4.2.1.33). Catalysed by 3-isopropylmalate/(R)-2-methylmalate dehydratase large subunit: leuC (CVS48_07385), leuC (CVS48_14960), CVS48_16530; 3-isopropylmalate/(R)-2-methylmalate dehydratase small subunit: leuD (CVS48_07390), leuD (CVS48_14965), CVS48_16535. Then: (2R,3S)-3-Isopropylmalate <=> 2-Isopropylmaleate + H2O (R04001, EC 4.2.1.33). Catalysed by 3-isopropylmalate/(R)-2-methylmalate dehydratase large subunit: leuC, CVS48_16530; 3-isopropylmalate/(R)-2-methylmalate dehydratase small subunit: leuD, CVS48_16535.
Step 3: (2R,3S)-3-Isopropylmalate <=> 4-Methyl-2-oxopentanoate. (2R,3S)-3-Isopropylmalate + NAD+ <=> (2S)-2-Isopropyl-3-oxosuccinate + NADH + H+ (R04426, EC 1.1.1.85). Catalysed by 3-isopropylmalate dehydrogenase: leuB (CVS48_14970). Then: 4-Methyl-2-oxopentanoate + CO2 <=> (2S)-2-Isopropyl-3-oxosuccinate (R01652). Non-enzymatic.

Fatty acid biosynthesis, initiation (module M00082, complete in this genome):
Step 1: Acetyl-CoA <=> Malonyl-CoA. ATP + Acetyl-CoA + HCO3- <=> ADP + Orthophosphate + Malonyl-CoA (R00742, EC 6.4.1.2). Catalysed by acetyl-CoA carboxylase, biotin carboxylase subunit: accC (CVS48_03180); acetyl-CoA carboxylase carboxyl transferase subunit alpha: CVS48_24045; acetyl-CoA carboxylase carboxyl transferase subunit beta: CVS48_28390; acetyl-CoA carboxylase biotin carboxyl carrier protein: CVS48_03185; acetyl-CoA/propionyl-CoA/long-chain acyl-CoA carboxylase, biotin carboxylase, biotin carboxyl carrier protein: CVS48_18480.
Step 2: Malonyl-CoA <=> Malonyl-[acyl-carrier protein]. Malonyl-CoA + Acyl-carrier protein <=> CoA + Malonyl-[acyl-carrier protein] (R01626, EC 2.3.1.39). Catalysed by [acyl-carrier-protein] S-malonyltransferase: fabD (CVS48_28320).
Step 3: From the substrate of step 1: Acetyl-CoA <=> Acetyl-[acyl-carrier protein]. Reaction R01624. No gene is listed for this step.
Step 4: Acetyl-[acyl-carrier protein] + Malonyl-[acyl-carrier protein] <=> Acetoacetyl-[acp]. Reaction R04355 (CVS48_15420, CVS48_15405, fabF), as in step 1 of module M00083.
* Alternative to steps 3-4: Acetyl-CoA + Malonyl-[acyl-carrier protein] <=> Acetoacetyl-[acp]. Acetyl-CoA + Malonyl-[acyl-carrier protein] <=> Acetoacetyl-[acp] + CoA + CO2 (R10707, EC 2.3.1.180). Catalysed by 3-oxoacyl-[acyl-carrier-protein] synthase III: CVS48_06920, CVS48_28325.

dTDP-L-Rha biosynthesis, Glc-1P => dTDP-L-Rha (module M00793, complete in this genome):
Step 1: D-Glucose 1-phosphate <=> dTDP-glucose. dTTP + D-Glucose 1-phosphate <=> Diphosphate + dTDP-glucose (R02328, EC 2.7.7.24). Catalysed by glucose-1-phosphate thymidylyltransferase: rfbA (CVS48_06985).
Step 2: dTDP-glucose <=> dTDP-4-oxo-6-deoxy-D-glucose. dTDP-glucose <=> dTDP-4-oxo-6-deoxy-D-glucose + H2O (R06513, EC 4.2.1.46). Catalysed by dTDP-glucose 4,6-dehydratase: rfbB (CVS48_06975).
Step 3: dTDP-4-oxo-6-deoxy-D-glucose <=> dTDP-4-dehydro-beta-L-rhamnose (R06514, EC 5.1.3.13). Catalysed by dTDP-4-dehydrorhamnose 3,5-epimerase: rfbC (CVS48_06990), rfbC (CVS48_16735).
Step 4: dTDP-4-dehydro-beta-L-rhamnose <=> dTDP-L-rhamnose. dTDP-L-rhamnose + NADP+ <=> dTDP-4-dehydro-beta-L-rhamnose + NADPH + H+ (R02777, EC 1.1.1.133). Catalysed by dTDP-4-dehydrorhamnose reductase: rfbD (CVS48_06980).

Lipoic acid biosynthesis, plants and bacteria, octanoyl-ACP => dihydrolipoyl-E2/H (module M00881, complete in this genome):
Step 1: Octanoyl-[acp] <=> [Lipoyl-carrier protein E2]-N6-octanoyl-L-lysine. Octanoyl-[acp] + Lipoyl-carrier protein E2 <=> [Lipoyl-carrier protein E2]-N6-octanoyl-L-lysine + Acyl-carrier protein (R12427, EC 2.3.1.181). Catalysed by lipoyl(octanoyl) transferase: CVS48_07210.
Step 2: [Lipoyl-carrier protein E2]-N6-octanoyl-L-lysine <=> Enzyme N6-(dihydrolipoyl)lysine. [Lipoyl-carrier protein E2]-N6-octanoyl-L-lysine + [Fe-S] cluster scaffold protein carrying a [4Fe-4S]2+ cluster + 2 S-Adenosyl-L-methionine + 2 Reduced [2Fe-2S] ferredoxin + 8 H+ <=> Enzyme N6-(dihydrolipoyl)lysine + [Fe-S] cluster scaffold protein + 2 Hydrogen sulfide + 4 Fe2+ + 2 L-Methionine + 2 5'-Deoxyadenosine + 2 Oxidized [2Fe-2S] ferredoxin (R12423, EC 2.8.1.8). Catalysed by lipoyl synthase: lipA (CVS48_07225).
Step 3: From the substrate of step 1: Octanoyl-[acp] <=> [Glycine cleavage system H]-N6-octanoyl-L-lysine. Octanoyl-[acp] + Glycine cleavage system H <=> [Glycine cleavage system H]-N6-octanoyl-L-lysine + Acyl-carrier protein (R12428, EC 2.3.1.181). Catalysed by lipoyl(octanoyl) transferase: CVS48_07210.
Step 4: [Glycine cleavage system H]-N6-octanoyl-L-lysine <=> Dihydrolipoylprotein. [Glycine cleavage system H]-N6-octanoyl-L-lysine + [Fe-S] cluster scaffold protein carrying a [4Fe-4S]2+ cluster + 2 S-Adenosyl-L-methionine + 2 Reduced [2Fe-2S] ferredoxin + 8 H+ <=> Dihydrolipoylprotein + [Fe-S] cluster scaffold protein + 2 Hydrogen sulfide + 4 Fe2+ + 2 L-Methionine + 2 5'-Deoxyadenosine + 2 Oxidized [2Fe-2S] ferredoxin (R12424, EC 2.8.1.8). Catalysed by lipoyl synthase: lipA.

Thiamine salvage pathway, HMP/HET => TMP (module M00899, complete in this genome):
Step 1: 5-(2-Hydroxyethyl)-4-methylthiazole <=> 4-Methyl-5-(2-phosphooxyethyl)thiazole. ATP + 5-(2-Hydroxyethyl)-4-methylthiazole <=> ADP + 4-Methyl-5-(2-phosphooxyethyl)thiazole (R04448, EC 2.7.1.50). Catalysed by hydroxyethylthiazole kinase: CVS48_21735.
Step 2: New starting compound: 4-Amino-5-hydroxymethyl-2-methylpyrimidine <=> 4-Amino-2-methyl-5-(phosphooxymethyl)pyrimidine. ATP + 4-Amino-5-hydroxymethyl-2-methylpyrimidine <=> ADP + 4-Amino-2-methyl-5-(phosphooxymethyl)pyrimidine (R03471, EC 2.7.1.49). Catalysed by hydroxymethylpyrimidine/phosphomethylpyrimidine kinase: CVS48_03340, thiD (CVS48_03700).
Step 3: 4-Amino-2-methyl-5-(phosphooxymethyl)pyrimidine <=> 4-Amino-5-hydroxymethyl-2-methylpyrimidine diphosphate. ATP + 4-Amino-2-methyl-5-(phosphooxymethyl)pyrimidine <=> ADP + 4-Amino-5-hydroxymethyl-2-methylpyrimidine diphosphate (R04509, EC 2.7.4.7). Catalysed by hydroxymethylpyrimidine/phosphomethylpyrimidine kinase: CVS48_03340, thiD.
Step 4: 4-Amino-5-hydroxymethyl-2-methylpyrimidine diphosphate + 4-Methyl-5-(2-phosphooxyethyl)thiazole <=> Thiamin monophosphate. 4-Amino-5-hydroxymethyl-2-methylpyrimidine diphosphate + 4-Methyl-5-(2-phosphooxyethyl)thiazole <=> Diphosphate + Thiamin monophosphate (R03223, EC 2.5.1.3). Catalysed by thiamine-phosphate pyrophosphorylase: CVS48_03345.
